Galactose metabolism in an organism or community that the file does not name
Subsystem of tscotoductus (SophiaSantos/DesignOptimizationMicrobialCommunities), a genome-scale metabolic model of an organism or community that the file does not name. It holds 22 reactions.
The model file names no subsystems; reactions are grouped by the subsystem or pathway that their identifiers have in BiGG, VMH, KEGG or MetaCyc, so a group may be only a fragment of its pathway.

reaction | equation | compartment | EC | gene rule | PMID
R03238__cytop: UTP + D-Tagatose 6-phosphate <=> UDP + D-Tagatose 1,6-bisphosphate | D-Tagatose 6-phosphate + UTP <-> UDP + D-Tagatose 1,6-bisphosphate | cytoplasmic | - | - | -
R01069__cytop: D-Tagatose 1,6-bisphosphate <=> Glycerone phosphate + D-Glyceraldehyde 3-phosphate | D-Tagatose 1,6-bisphosphate <-> D-Glyceraldehyde 3-phosphate + Glycerone phosphate | cytoplasmic | - | - | -
R03237__cytop: CTP + D-Tagatose 6-phosphate <=> CDP + D-Tagatose 1,6-bisphosphate | CTP + D-Tagatose 6-phosphate <-> D-Tagatose 1,6-bisphosphate + CDP | cytoplasmic | - | - | -
R03239__cytop: ITP + D-Tagatose 6-phosphate <=> IDP + D-Tagatose 1,6-bisphosphate | ITP + D-Tagatose 6-phosphate <-> D-Tagatose 1,6-bisphosphate + IDP | cytoplasmic | - | - | -
R03236__cytop: D-Tagatose 6-phosphate + ATP <=> D-Tagatose 1,6-bisphosphate + ADP | D-Tagatose 6-phosphate + ATP <-> D-Tagatose 1,6-bisphosphate + ADP | cytoplasmic | - | - | -
R02926__cytop: Melibiitol + H2O <=> D-Sorbitol + D-Galactose | Melibiitol + H2O <-> D-Galactose + D-Sorbitol | cytoplasmic | - | - | -
R03634__cytop: Stachyose + H2O <=> Raffinose + D-Galactose | H2O + Stachyose <-> Raffinose + D-Galactose | cytoplasmic | - | - | -
R10619__cytop: D-Galactose <=> alpha-D-Galactose | D-Galactose <-> alpha-D-Galactose | cytoplasmic | - | - | -
R01092__cytop: ATP + alpha-D-Galactose <=> ADP + alpha-D-Galactose 1-phosphate | alpha-D-Galactose + ATP <-> ADP + alpha-D-Galactose 1-phosphate | cytoplasmic | - | - | -
R00955__cytop: UDP-glucose + alpha-D-Galactose 1-phosphate <=> D-Glucose 1-phosphate + UDP-alpha-D-galactose | alpha-D-Galactose 1-phosphate + UDP-glucose <-> D-Glucose 1-phosphate + UDP-alpha-D-galactose | cytoplasmic | - | - | -
R01192__cytop: UDP-alpha-D-galactose + myo-Inositol <=> UDP + alpha-D-Galactosyl-(1->3)-1D-myo-inositol | UDP-alpha-D-galactose + myo-Inositol <-> alpha-D-Galactosyl-(1->3)-1D-myo-inositol + UDP | cytoplasmic | - | - | -
R03418__cytop: alpha-D-Galactosyl-(1->3)-1D-myo-inositol + Raffinose <=> myo-Inositol + Stachyose | alpha-D-Galactosyl-(1->3)-1D-myo-inositol + Raffinose <-> myo-Inositol + Stachyose | cytoplasmic | - | - | -
R01194__cytop: alpha-D-Galactosyl-(1->3)-1D-myo-inositol + H2O <=> myo-Inositol + D-Galactose | alpha-D-Galactosyl-(1->3)-1D-myo-inositol + H2O <-> D-Galactose + myo-Inositol | cytoplasmic | - | - | -
R01103__cytop: Raffinose + H2O <=> D-Galactose + Sucrose | Raffinose + H2O <-> D-Galactose + Sucrose | cytoplasmic | - | - | -
R01104__cytop: 3-beta-D-Galactosyl-sn-glycerol + H2O <=> D-Galactose + Glycerol | 3-beta-D-Galactosyl-sn-glycerol + H2O <-> D-Galactose + Glycerol | cytoplasmic | - | - | -
R01101__cytop: D-Galactose + D-Glucose <=> Melibiose + H2O | D-Glucose + D-Galactose <-> H2O + Melibiose | cytoplasmic | - | - | -
R05549__cytop: D-Gal alpha 1->6D-Gal alpha 1->6D-Glucose + H2O <=> D-Galactose + Melibiose | D-Gal alpha 1->6D-Gal alpha 1->6D-Glucose + H2O <-> D-Galactose + Melibiose | cytoplasmic | - | - | -
R01329__cytop: Epimelibiose + H2O <=> D-Mannose + D-Galactose | H2O + Epimelibiose <-> D-Galactose + D-Mannose | cytoplasmic | - | - | -
R02411__cytop: alpha-D-Galactosyl-(1->3)-1D-myo-inositol + Sucrose <=> myo-Inositol + Raffinose | alpha-D-Galactosyl-(1->3)-1D-myo-inositol + Sucrose <-> Raffinose + myo-Inositol | cytoplasmic | - | - | -
R00801__cytop: Sucrose + H2O <=> D-Fructose + D-Glucose | H2O + Sucrose <-> D-Glucose + D-Fructose | cytoplasmic | - | - | -
R03635__cytop: Stachyose + H2O <=> D-Gal alpha 1->6D-Gal alpha 1->6D-Glucose + D-Fructose | H2O + Stachyose <-> D-Fructose + D-Gal alpha 1->6D-Gal alpha 1->6D-Glucose | cytoplasmic | - | - | -
R00291__cytop: UDP-glucose <=> UDP-alpha-D-galactose | UDP-glucose <-> UDP-alpha-D-galactose | cytoplasmic | - | - | -